A1 (SystemsBioinformatics/pub-data), a genome-scale metabolic model of an organism or community that the file does not name: subsystems with one or two reactions

- TRNA (Glu) + ATP C10H12N5O13P3 + L-Glutamate => AMP C10H12N5O7P + L-Glutamyl-tRNA(Glu) + Diphosphate in the cytosol. Glutamyl-tRNA synthetase (EC 6.1.1, 6.1.1.17, 6.1.1.24), encoded by BP2978.
Subsystem: map00970

- ATP C10H12N5O13P3 + L-Glutamate => L-Glutamate 5-phosphate + ADP C10H12N5O10P2 in the cytosol. Glutamate 5-kinase (EC 2.7.2.11), encoded by BP0746.
- NADPH + H+ + L-Glutamate 5-phosphate => Phosphate + NADP+ + L-Glutamate 5-semialdehyde in the cytosol. Glutamate-5-semialdehyde dehydrogenase (EC 1.2.1.41), encoded by BP2041.
Subsystem: map00332

- 2,3-dehydroadipyl-CoA + H2O <=> (3S)-3-Hydroxyadipyl-CoA in the cytosol. 2,3-dehydroadipyl-CoA hydratase (EC 4.2.1.17), encoded by BP3277.
Subsystem: map00903

- L-Alanine <=> D-Alanine in the cytosol. Alanine racemase (EC 5.1.1.1), encoded by BP1221.
- ATP C10H12N5O13P3 + 2 D-Alanine <=> D-Alanyl-D-alanine + ADP C10H12N5O10P2 + Phosphate + H+ in the cytosol. D-alanine-D-alanine ligase (reversible) (EC 6.3.2.4), encoded by BP3021.
Subsystem: map00473

- D-Xylulose 5-phosphate + D-Erythrose 4-phosphate <=> Glyceraldehyde 3-phosphate + D-Fructose 6-phosphate in the cytosol. Transketolase (EC 2.2.1.1), encoded by BP0999.
- D-Xylulose 5-phosphate + Alpha-D-Ribose 5-phosphate <=> Glyceraldehyde 3-phosphate + Sedoheptulose 7-phosphate in the cytosol. Transketolase (EC 2.2.1.1), encoded by BP0999.
Subsystem: map01051

- Phosphate + NADP+ + L-Aspartate 4-semialdehyde <=> NADPH + H+ + 4-Phospho-L-aspartate in the cytosol. Aspartate-semialdehyde dehydrogenase (EC 1.2.1.11), encoded by BP1484.
- ATP C10H12N5O13P3 + L-Aspartate <=> ADP C10H12N5O10P2 + 4-Phospho-L-aspartate in the cytosol. Aspartate kinase (EC 2.7.2.4), encoded by BP1913.
Subsystem: map00261

- DTTP C10H13N2O14P3 + D-Glucose 1-phosphate + H+ => DTDPglucose + Diphosphate in the cytosol. Glucose-1-phosphate thymidylyltransferase (EC 2.7.7.24), encoded by BP3327.
- DTDPglucose => H2O + DTDP-4-dehydro-6-deoxy-D-glucose in the cytosol. DTDPglucose 4,6-dehydratase (EC 4.2.1.46), encoded by BP0109.
Subsystem: map00525

- DTDPglucose => H2O + DTDP-4-dehydro-6-deoxy-D-glucose in the cytosol. DTDPglucose 4,6-dehydratase (EC 4.2.1.46), encoded by BP0109.
Subsystem: map01055

- 2 Acetyl-CoA <=> CoA + Acetoacetyl-CoA in the cytosol. Acetyl-CoA C-acetyltransferase (EC 2.3.1.9), encoded by (BP0422) or (BP0447) or (BP2059).
Subsystem: map00072

- NADH + FMN C17H19N4O9P + H+ => Reduced FMN + NAD+ in the cytosol. FMN reductase (EC 1.5.1.-, 1.5.1.36, 1.5.1.39), encoded by (BP0362) or (BP1817).
Subsystem: map01057

- 1D-myo-Inositol 1-phosphate + H2O => Myo-Inositol + Phosphate in the cytosol. Myo-inositol 1-phosphatase (EC 3.1.3.25), encoded by BP1902.
- Dihydroxyacetone phosphate <=> Glyceraldehyde 3-phosphate in the cytosol. Triose-phosphate isomerase (EC 5.3.1.1), encoded by BP0801.
Subsystem: map00562

- L-Aspartate + 2-Oxoglutarate <=> Oxaloacetate + L-Glutamate in the cytosol. Aspartate transaminase (EC 2.6.1.1), encoded by BP2858.
Subsystem: map00950

- Propanoyl-CoA + Succinate => Propionate (n-C3:0) + Succinyl-CoA in the cytosol. Propanoyl-CoA: succinate CoA-transferase (EC 2.8.3.1), encoded by BP2031.
Subsystem: map00643

- Lipoate + ATP C10H12N5O13P3 => Diphosphate + Lipoyl-AMP in the cytosol. Lipoate-ATP adenylate transferase (EC 2.7.7.63, 6.3.1.20), encoded by BP1297.
Subsystem: map00785

- Ammonium + L-Aspartate + ATP C10H12N5O13P3 => L-Asparagine + Diphosphate + H+ + AMP C10H12N5O7P in the cytosol. Asparagine synthetase (EC 6.3.1.1, 6.3.5.4), encoded by BP3146.
- 5,6,7,8-Tetrahydrofolate + L-Serine <=> H2O + 5,10-Methylenetetrahydrofolate + Glycine in the cytosol. Glycine hydroxymethyltransferase, reversible (EC 2.1.2.1), encoded by BP2952.
Subsystem: map00460

- Acetyl-CoA + ATP C10H12N5O13P3 + Bicarbonate => Phosphate + H+ + Malonyl CoA C24H33N7O19P3S + ADP C10H12N5O10P2 in the cytosol. Acetyl-CoA carboxylase (EC 6.4.1.2), encoded by BP3591 and BP1910 and BP2996 and BP2997.
Subsystem: map00254

- H2O + Acetaldehyde + NADP+ => NADPH + Acetate + 2 H+ in the cytosol. Aldehyde dehydrogenase (acetaldehyde, NADP) (EC 1.2.1.-, 1.2.1.4, 1.2.1.5), encoded by (BP2601) or (BP2157).
Subsystem: map00982

- H2O + Acetaldehyde + NADP+ => NADPH + Acetate + 2 H+ in the cytosol. Aldehyde dehydrogenase (acetaldehyde, NADP) (EC 1.2.1.-, 1.2.1.4, 1.2.1.5), encoded by (BP2601) or (BP2157).
Subsystem: map00980

- Chorismate + L-Glutamine => Pyruvate + Anthranilate + H+ + L-Glutamate in the cytosol. Anthranilate synthase (EC 4.1.3.27), encoded by BP3262 and BP3264.
Subsystem: map00405

- NAD+ + Acetaldehyde + CoA <=> H+ + NADH + Acetyl-CoA in the cytosol. Acetaldehyde dehydrogenase (acetylating) (EC 1.2.1.10), encoded by BP2820.
Subsystem: map00622

- NAD+ + Acetaldehyde + CoA <=> H+ + NADH + Acetyl-CoA in the cytosol. Acetaldehyde dehydrogenase (acetylating) (EC 1.2.1.10), encoded by BP2820.
Subsystem: map00621

- C'-(3-Indolyl)-glycerol 3-phosphate => Indole + Glyceraldehyde 3-phosphate in the cytosol. Tryptophan synthase (indoleglycerol phosphate) (EC 4.1.2.8, 4.2.1.20), encoded by BP3589 and BP3590.
Subsystem: map00402